Glyoxylate and dicarboxylate metabolism in Rhodotorula toruloides
Subsystem of matlab_r5 (LabFisUFV/lista-GEM), a genome-scale metabolic model of Rhodotorula toruloides. It holds 34 reactions and 28 genes.

1. acetyl-CoA C-acetyltransferase (r_0103), EC 2.3.1.9
   2 acetyl-CoA => acetoacetyl-CoA + coenzyme A  (cytoplasm)
   Genes: RHTO_02048
   Note: Included by getModelFromHomology

2. catalase (r_0255), EC 1.11.1.6
   2 hydrogen peroxide => 2 H2O + oxygen  (cytoplasm)
   Genes: RHTO_01370
   Note: Included by getModelFromHomology

3. catalase (r_0256), EC 1.11.1.6
   2 hydrogen peroxide => 2 H2O + oxygen  (peroxisome)
   Genes: RHTO_01370 or RHTO_02929
   Note: Included by getModelFromHomology

4. citrate to cis-aconitate(3-), cytoplasmic (r_0303), EC 4.2.1.3
   citrate <=> cis-aconitate + H2O  (cytoplasm)
   Genes: RHTO_00539 or RHTO_08030
   Note: Included by getModelFromHomology

5. cis-aconitate(3-) to isocitrate (r_2305), EC 4.2.1.3
   cis-aconitate + H2O <=> isocitrate  (cytoplasm)
   Genes: RHTO_00539 or RHTO_08030
   Note: Included by getModelFromHomology

6. isocitrate lyase (r_0662), EC 4.1.3.1, 4.1.3.30
   isocitrate => glyoxylate + succinate  (cytoplasm)
   Genes: RHTO_03507 or RHTO_05768
   Note: Included by getModelFromHomology

7. alanine glyoxylate aminotransferase (r_0156), EC 2.6.1.44
   glyoxylate + L-alanine => L-glycine + pyruvate  (cytoplasm)
   Genes: RHTO_05191
   Note: Included by getModelFromHomology

8. glycine hydroxymethyltransferase (r_0502), EC 2.1.2.1
   L-serine + THF <=> 5,10-methylenetetrahydrofolate + H2O + L-glycine  (cytoplasm)
   Genes: RHTO_04131
   Note: Included by getModelFromHomology

9. malate synthase (r_0716), EC 2.3.3.9
   acetyl-CoA + glyoxylate + H2O => (S)-malate + coenzyme A + H+  (cytoplasm)
   Genes: RHTO_01459
   Note: Included by getModelFromHomology

10. malate dehydrogenase, cytoplasmic (r_0714), EC 1.1.1.37
   (S)-malate + NAD <=> H+ + NADH + oxaloacetate  (cytoplasm)
   Genes: RHTO_03745
   Note: Included by getModelFromHomology

11. formate dehydrogenase (r_0445), EC 1.2.1.2
   formate + NAD => carbon dioxide + NADH  (cytoplasm)
   Genes: RHTO_06042
   Note: Included by getModelFromHomology

12. glutamine synthetase (r_0476), EC 6.3.1.2
   ammonium + ATP + L-glutamate => ADP + H+ + L-glutamine + phosphate  (cytoplasm)
   Genes: RHTO_00673
   Note: Included by getModelFromHomology

13. glycine hydroxymethyltransferase (r_0503), EC 2.1.2.1
   L-serine + THF <=> 5,10-methylenetetrahydrofolate + H2O + L-glycine  (mitochondrion)
   Genes: RHTO_04131
   Note: Included by getModelFromHomology

14. glycine cleavage system (r_0501), EC 1.4.4.2, 1.8.1.4, 2.1.2.10
   L-glycine + NAD + THF => 5,10-methylenetetrahydrofolate + ammonium + carbon dioxide + NADH  (mitochondrion)
   Genes: RHTO_02808 and RHTO_01709 and RHTO_07893 and RHTO_06925
   Note: Included by getModelFromHomology

15. glycine-cleavage complex (lipoamide) (r_0504), EC 1.4.4.2, 1.8.1.4, 2.1.2.10
   H+ + L-glycine + lipoamide => carbon dioxide + S(8)-aminomethyldihydrolipoamide  (mitochondrion)
   Genes: RHTO_02808 and RHTO_01709 and RHTO_07893 and RHTO_06925
   Note: Included by getModelFromHomology

16. glycine-cleavage system (lipoamide) (r_0509), EC 1.4.4.2, 1.8.1.4, 2.1.2.10
   S(8)-aminomethyldihydrolipoamide + THF => 5,10-methylenetetrahydrofolate + ammonium + dihydrolipoamide  (mitochondrion)
   Genes: RHTO_02808 and RHTO_01709 and RHTO_07893 and RHTO_06925
   Note: Included by getModelFromHomology

17. glycine-cleavage complex (lipoamide) (r_0505), EC 1.2.4.2, 1.4.4.2, 1.8.1.4, 2.1.2.10, 2.3.1.61
   dihydrolipoamide + NAD => H+ + lipoamide + NADH  (mitochondrion)
   Genes: (RHTO_02312 and RHTO_07893 and RHTO_04225) or (RHTO_02312 and RHTO_07893 and RHTO_07860) or (RHTO_02808 and RHTO_01709 and RHTO_07893 and RHTO_06925) or RHTO_07860
   Note: Included by getModelFromHomology

18. oxoglutarate dehydrogenase (lipoamide) (r_0832), EC 1.2.4.2, 1.8.1.4, 2.3.1.61
   2-oxoglutarate + H+ + lipoamide => carbon dioxide + S(8)-succinyldihydrolipoamide  (mitochondrion)
   Genes: RHTO_02312 and RHTO_07893 and RHTO_07860
   Note: Included by getModelFromHomology

19. oxoglutarate dehydrogenase (dihydrolipoamide S-succinyltransferase) (r_0831), EC 1.2.4.2, 1.8.1.4, 2.3.1.61
   coenzyme A + S(8)-succinyldihydrolipoamide => dihydrolipoamide + succinyl-CoA  (mitochondrion)
   Genes: RHTO_02312 and RHTO_07893 and RHTO_07860
   Note: Included by getModelFromHomology

20. glycine-cleavage complex (lipoylprotein) (r_0506), EC 1.4.4.2, 1.8.1.4, 2.1.2.10
   H+ + L-glycine + lipoylprotein => carbon dioxide + S(8)-aminomethyldihydrolipoylprotein  (mitochondrion)
   Genes: RHTO_02808 and RHTO_01709 and RHTO_07893 and RHTO_06925
   Note: Included by getModelFromHomology

21. glycine-cleavage complex (lipoylprotein) (r_0507), EC 1.4.4.2, 1.8.1.4, 2.1.2.10
   S(8)-aminomethyldihydrolipoylprotein + THF => 5,10-methylenetetrahydrofolate + ammonium + dihydrolipoylprotein  (mitochondrion)
   Genes: RHTO_02808 and RHTO_01709 and RHTO_07893 and RHTO_06925
   Note: Included by getModelFromHomology

22. glycine-cleavage complex (lipoylprotein) (r_0508), EC 1.4.4.2, 1.8.1.4, 2.1.2.10
   dihydrolipoylprotein + NAD => H+ + lipoylprotein + NADH  (mitochondrion)
   Genes: RHTO_02808 and RHTO_01709 and RHTO_07893 and RHTO_06925
   Note: Included by getModelFromHomology

23. malate dehydrogenase (r_0713), EC 1.1.1.37
   (S)-malate + NAD <=> H+ + NADH + oxaloacetate  (mitochondrion)
   Genes: RHTO_04363
   Note: Included by getModelFromHomology

24. 2-methylcitrate synthase (r_0028), EC 2.3.3.1
   H2O + oxaloacetate + propionyl-CoA => 2-methylcitrate + coenzyme A + H+  (mitochondrion)
   Genes: RHTO_06409
   Note: Included by getModelFromHomology

25. citrate synthase (r_0300), EC 2.3.3.1
   acetyl-CoA + H2O + oxaloacetate => citrate + coenzyme A + H+  (mitochondrion)
   Genes: RHTO_06406
   Note: Manual curation

26. citrate to cis-aconitate(3-) (r_0302), EC 4.2.1.3
   citrate <=> cis-aconitate + H2O  (mitochondrion)
   Genes: RHTO_00539 or RHTO_08030
   Note: Included by getModelFromHomology

27. cis-aconitate(3-) to isocitrate (r_0280), EC 4.2.1.3
   cis-aconitate + H2O <=> isocitrate  (mitochondrion)
   Genes: RHTO_00539 or RHTO_08030
   Note: Included by getModelFromHomology

28. malate synthase (r_0717), EC 2.3.3.9
   acetyl-CoA + glyoxylate + H2O => (S)-malate + coenzyme A + H+  (peroxisome)
   Genes: RHTO_01459
   Note: Included by getModelFromHomology

29. malate dehydrogenase, peroxisomal (r_0715), EC 1.1.1.37
   (S)-malate + NAD <=> H+ + NADH + oxaloacetate  (peroxisome)
   Genes: RHTO_03745
   Note: Included by getModelFromHomology

30. citrate synthase, peroxisomal (r_0301), EC 2.3.3.16
   acetyl-CoA + H2O + oxaloacetate => citrate + coenzyme A + H+  (peroxisome)
   Genes: RHTO_07345
   Note: Manual curation

31. methylisocitrate lyase (r_0734), EC 4.1.3.30
   (2S,3R)-3-hydroxybutane-1,2,3-tricarboxylic acid => pyruvate + succinate  (mitochondrion)
   Genes: RHTO_03507 or RHTO_05768
   Note: Included by getModelFromHomology

32. pyruvate dehydrogenase (r_0961), EC 1.2.4.1, 1.8.1.4, 2.3.1.12
   coenzyme A + NAD + pyruvate => acetyl-CoA + carbon dioxide + NADH  (mitochondrion)
   Genes: RHTO_07250 and RHTO_01852 and RHTO_07893 and RHTO_01754 and RHTO_03543
   Note: Included by getModelFromHomology

33. acetyl-CoA C-acetyltransferase (r_0104), EC 2.3.1.9
   2 acetyl-CoA => acetoacetyl-CoA + coenzyme A  (mitochondrion)
   Genes: RHTO_02048
   Note: Included by getModelFromHomology

34. tetrahydrofolate aminomethyltransferase (r_1030), EC 1.4.4.2, 1.8.1.4, 2.1.2.10
   5,10-methenyl-THF + H2O => 5-formyltetrahydrofolic acid + H+  (mitochondrion)
   Genes: RHTO_02808 and RHTO_01709 and RHTO_07893 and RHTO_06925
   Note: Included by getModelFromHomology

Genes: RHTO_06409, RHTO_02048, RHTO_05191, RHTO_01370, RHTO_02929, RHTO_00539, RHTO_08030, RHTO_06406, RHTO_07345, RHTO_06042, RHTO_00673, RHTO_02808, RHTO_01709, RHTO_07893, RHTO_06925, RHTO_04131, RHTO_02312, RHTO_04225, RHTO_07860, RHTO_03507, RHTO_05768, RHTO_04363, RHTO_03745, RHTO_01459, RHTO_07250, RHTO_01852, RHTO_01754, RHTO_03543